NAD de novo biosynthesis IV (anaerobic) in an organism or community that the file does not name
Subsystem of filtered-Reactions.tbl (DriesClose/Validation-PaRMMoSaHN), a genome-scale metabolic model of an organism or community that the file does not name. It holds 3 reactions and 2 genes.

1. ATP:nicotinamide-nucleotide adenylyltransferase (rxn00105_c0), EC 2.7.7.18
   ATP + Nicotinamide ribonucleotide <-> PPi + NAD  (cytosol)
   Genes: MAHDIM_06300

2. ATP:nicotinamide-nucleotide adenylyltransferase (rxn02155_c0), EC 2.7.7.18
   ATP + Nicotinate ribonucleotide <-> PPi + Deamido-NAD  (cytosol)
   Genes: MAHDIM_06300

3. deamido-NAD+:ammonia ligase (AMP-forming) (rxn00138_c0), EC 6.3.1.5
   ATP + NH3 + Deamido-NAD -> PPi + 2 H+ + NAD + AMP  (cytosol)
   Genes: MAHDIM_06320